# Metabolic pathways - Metapseudomonas furukawaii (part 1 of 11)
KEGG pathway pfuw01100
Organism: Metapseudomonas furukawaii (Prokaryotes > Bacteria > other Gammaproteobacteria > Metapseudomonas)
Projected from a reference pathway through KEGG orthologs, so not all of it need apply to this organism.
Class: Pathway map

[Fatty acid biosynthesis, elongation (module M00083, complete in this genome)]
Step 1: Acetyl-[acyl-carrier protein] + Malonyl-[acyl-carrier protein] <=> Acetoacetyl-[acp]. Acetyl-[acyl-carrier protein] + Malonyl-[acyl-carrier protein] <=> Acetoacetyl-[acp] + CO2 + Acyl-carrier protein (R04355, EC 2.3.1.179, 2.3.1.41). Catalysed by 3-oxoacyl-[acyl-carrier-protein] synthase I: KF707C_33760; 3-oxoacyl-[acyl-carrier-protein] synthase II: KF707C_19020, KF707C_24790.
Step 2: Acetoacetyl-[acp] <=> (3R)-3-Hydroxybutanoyl-[acyl-carrier protein]. (3R)-3-Hydroxybutanoyl-[acyl-carrier protein] + NADP+ <=> Acetoacetyl-[acp] + NADPH + H+ (R04533, EC 1.1.1.100). Catalysed by 3-oxoacyl-[acyl-carrier protein] reductase: KF707C_12100, KF707C_19000, KF707C_22410, KF707C_25490, KF707C_28050, KF707C_37430, KF707C_37640, KF707C_37770, KF707C_41550, KF707C_46920, KF707C_50690.
Step 3: (3R)-3-Hydroxybutanoyl-[acyl-carrier protein] <=> But-2-enoyl-[acyl-carrier protein]. (3R)-3-Hydroxybutanoyl-[acyl-carrier protein] <=> But-2-enoyl-[acyl-carrier protein] + H2O (R04428, EC 4.2.1.59). Catalysed by 3-hydroxyacyl-[acyl-carrier protein] dehydratase / trans-2-decenoyl-[acyl-carrier protein] isomerase: KF707C_33750; 3-hydroxyacyl-[acyl-carrier-protein] dehydratase: KF707C_45230.
Step 4: But-2-enoyl-[acyl-carrier protein] <=> Butyryl-[acp]. Butyryl-[acp] + NAD+ <=> But-2-enoyl-[acyl-carrier protein] + NADH + H+ (R04429, EC 1.3.1.9). Catalysed by enoyl-[acyl-carrier protein] reductase I: KF707C_20140. Alternatively: Butyryl-[acp] + NADP+ <=> But-2-enoyl-[acyl-carrier protein] + NADPH + H+ (R04430, EC 1.3.1.10). Catalysed by enoyl-[acyl-carrier protein] reductase I: KF707C_20140.
Step 5: Butyryl-[acp] + Malonyl-[acyl-carrier protein] <=> 3-Oxohexanoyl-[acp]. Butyryl-[acp] + Malonyl-[acyl-carrier protein] <=> 3-Oxohexanoyl-[acp] + CO2 + Acyl-carrier protein (R04952, EC 2.3.1.179, 2.3.1.41). Catalysed by 3-oxoacyl-[acyl-carrier-protein] synthase I: KF707C_33760; 3-oxoacyl-[acyl-carrier-protein] synthase II: KF707C_19020, KF707C_24790.
Step 6: 3-Oxohexanoyl-[acp] <=> (3R)-3-Hydroxyhexanoyl-[acyl-carrier protein]. (3R)-3-Hydroxyhexanoyl-[acyl-carrier protein] + NADP+ <=> 3-Oxohexanoyl-[acp] + NADPH + H+ (R04953, EC 1.1.1.100). Catalysed by 3-oxoacyl-[acyl-carrier protein] reductase: KF707C_12100, KF707C_19000, KF707C_22410, KF707C_25490, KF707C_28050, KF707C_37430, KF707C_37640, KF707C_37770, KF707C_41550, KF707C_46920, KF707C_50690.
Step 7: (3R)-3-Hydroxyhexanoyl-[acyl-carrier protein] <=> trans-Hex-2-enoyl-[acp]. (3R)-3-Hydroxyhexanoyl-[acyl-carrier protein] <=> trans-Hex-2-enoyl-[acp] + H2O (R04954, EC 4.2.1.59). Catalysed by 3-hydroxyacyl-[acyl-carrier protein] dehydratase / trans-2-decenoyl-[acyl-carrier protein] isomerase: KF707C_33750; 3-hydroxyacyl-[acyl-carrier-protein] dehydratase: KF707C_45230.
Step 8: trans-Hex-2-enoyl-[acp] <=> Hexanoyl-[acp]. Hexanoyl-[acp] + NAD+ <=> trans-Hex-2-enoyl-[acp] + NADH + H+ (R04955, EC 1.3.1.9). Catalysed by enoyl-[acyl-carrier protein] reductase I: KF707C_20140. Alternatively: Hexanoyl-[acp] + NADP+ <=> trans-Hex-2-enoyl-[acp] + NADPH + H+ (R04956, EC 1.3.1.10). Catalysed by enoyl-[acyl-carrier protein] reductase I: KF707C_20140.
Step 9: Hexanoyl-[acp] + Malonyl-[acyl-carrier protein] <=> 3-Oxooctanoyl-[acp]. Hexanoyl-[acp] + Malonyl-[acyl-carrier protein] <=> 3-Oxooctanoyl-[acp] + CO2 + Acyl-carrier protein (R04957, EC 2.3.1.179, 2.3.1.41). Catalysed by 3-oxoacyl-[acyl-carrier-protein] synthase I: KF707C_33760; 3-oxoacyl-[acyl-carrier-protein] synthase II: KF707C_19020, KF707C_24790.
Step 10: 3-Oxooctanoyl-[acp] <=> (3R)-3-Hydroxyoctanoyl-[acyl-carrier protein]. (3R)-3-Hydroxyoctanoyl-[acyl-carrier protein] + NADP+ <=> 3-Oxooctanoyl-[acp] + NADPH + H+ (R04536, EC 1.1.1.100). Catalysed by 3-oxoacyl-[acyl-carrier protein] reductase: KF707C_12100, KF707C_19000, KF707C_22410, KF707C_25490, KF707C_28050, KF707C_37430, KF707C_37640, KF707C_37770, KF707C_41550, KF707C_46920, KF707C_50690.
Step 11: (3R)-3-Hydroxyoctanoyl-[acyl-carrier protein] <=> trans-Oct-2-enoyl-[acp]. (3R)-3-Hydroxyoctanoyl-[acyl-carrier protein] <=> trans-Oct-2-enoyl-[acp] + H2O (R04537, EC 4.2.1.59). Catalysed by 3-hydroxyacyl-[acyl-carrier protein] dehydratase / trans-2-decenoyl-[acyl-carrier protein] isomerase: KF707C_33750; 3-hydroxyacyl-[acyl-carrier-protein] dehydratase: KF707C_45230.
Step 12: trans-Oct-2-enoyl-[acp] <=> Octanoyl-[acp]. Octanoyl-[acp] + NAD+ <=> trans-Oct-2-enoyl-[acp] + NADH + H+ (R04958, EC 1.3.1.9). Catalysed by enoyl-[acyl-carrier protein] reductase I: KF707C_20140. Alternatively: Octanoyl-[acp] + NADP+ <=> trans-Oct-2-enoyl-[acp] + NADPH + H+ (R04959, EC 1.3.1.10). Catalysed by enoyl-[acyl-carrier protein] reductase I: KF707C_20140.
Step 13: Octanoyl-[acp] + Malonyl-[acyl-carrier protein] <=> 3-Oxodecanoyl-[acp]. Octanoyl-[acp] + Malonyl-[acyl-carrier protein] <=> 3-Oxodecanoyl-[acp] + CO2 + Acyl-carrier protein (R04960, EC 2.3.1.179, 2.3.1.41). Catalysed by 3-oxoacyl-[acyl-carrier-protein] synthase I: KF707C_33760; 3-oxoacyl-[acyl-carrier-protein] synthase II: KF707C_19020, KF707C_24790.
Step 14: 3-Oxodecanoyl-[acp] <=> (3R)-3-Hydroxydecanoyl-[acyl-carrier protein]. (3R)-3-Hydroxydecanoyl-[acyl-carrier protein] + NADP+ <=> 3-Oxodecanoyl-[acp] + NADPH (R04534, EC 1.1.1.100). Catalysed by 3-oxoacyl-[acyl-carrier protein] reductase: KF707C_12100, KF707C_19000, KF707C_22410, KF707C_25490, KF707C_28050, KF707C_37430, KF707C_37640, KF707C_37770, KF707C_41550, KF707C_46920, KF707C_50690.
Step 15: (3R)-3-Hydroxydecanoyl-[acyl-carrier protein] <=> trans-Dec-2-enoyl-[acp]. (3R)-3-Hydroxydecanoyl-[acyl-carrier protein] <=> trans-Dec-2-enoyl-[acp] + H2O (R04535, EC 4.2.1.59). Catalysed by 3-hydroxyacyl-[acyl-carrier protein] dehydratase / trans-2-decenoyl-[acyl-carrier protein] isomerase: KF707C_33750; 3-hydroxyacyl-[acyl-carrier-protein] dehydratase: KF707C_45230.
Step 16: trans-Dec-2-enoyl-[acp] <=> Decanoyl-[acp]. Decanoyl-[acp] + NAD+ <=> trans-Dec-2-enoyl-[acp] + NADH + H+ (R04961, EC 1.3.1.9). Catalysed by enoyl-[acyl-carrier protein] reductase I: KF707C_20140. Alternatively: Decanoyl-[acp] + NADP+ <=> trans-Dec-2-enoyl-[acp] + NADPH + H+ (R04962, EC 1.3.1.10). Catalysed by enoyl-[acyl-carrier protein] reductase I: KF707C_20140.
Step 17: Decanoyl-[acp] + Malonyl-[acyl-carrier protein] <=> 3-Oxododecanoyl-[acp]. Decanoyl-[acp] + Malonyl-[acyl-carrier protein] <=> 3-Oxododecanoyl-[acp] + CO2 + Acyl-carrier protein (R04963, EC 2.3.1.179, 2.3.1.41). Catalysed by 3-oxoacyl-[acyl-carrier-protein] synthase I: KF707C_33760; 3-oxoacyl-[acyl-carrier-protein] synthase II: KF707C_19020, KF707C_24790.
Step 18: 3-Oxododecanoyl-[acp] <=> (3R)-3-Hydroxydodecanoyl-[acyl-carrier protein]. (3R)-3-Hydroxydodecanoyl-[acyl-carrier protein] + NADP+ <=> 3-Oxododecanoyl-[acp] + NADPH + H+ (R04964, EC 1.1.1.100). Catalysed by 3-oxoacyl-[acyl-carrier protein] reductase: KF707C_12100, KF707C_19000, KF707C_22410, KF707C_25490, KF707C_28050, KF707C_37430, KF707C_37640, KF707C_37770, KF707C_41550, KF707C_46920, KF707C_50690.
Step 19: (3R)-3-Hydroxydodecanoyl-[acyl-carrier protein] <=> trans-Dodec-2-enoyl-[acp]. (3R)-3-Hydroxydodecanoyl-[acyl-carrier protein] <=> trans-Dodec-2-enoyl-[acp] + H2O (R04965, EC 4.2.1.59). Catalysed by 3-hydroxyacyl-[acyl-carrier protein] dehydratase / trans-2-decenoyl-[acyl-carrier protein] isomerase: KF707C_33750; 3-hydroxyacyl-[acyl-carrier-protein] dehydratase: KF707C_45230.
Step 20: trans-Dodec-2-enoyl-[acp] <=> Dodecanoyl-[acyl-carrier protein]. Dodecanoyl-[acyl-carrier protein] + NAD+ <=> trans-Dodec-2-enoyl-[acp] + NADH + H+ (R04724, EC 1.3.1.9). Catalysed by enoyl-[acyl-carrier protein] reductase I: KF707C_20140. Alternatively: Dodecanoyl-[acyl-carrier protein] + NADP+ <=> trans-Dodec-2-enoyl-[acp] + NADPH + H+ (R04725, EC 1.3.1.10). Catalysed by enoyl-[acyl-carrier protein] reductase I: KF707C_20140.
Step 21: Dodecanoyl-[acyl-carrier protein] + Malonyl-[acyl-carrier protein] <=> 3-Oxotetradecanoyl-[acp]. Dodecanoyl-[acyl-carrier protein] + Malonyl-[acyl-carrier protein] <=> 3-Oxotetradecanoyl-[acp] + CO2 + Acyl-carrier protein (R04726, EC 2.3.1.179, 2.3.1.41). Catalysed by 3-oxoacyl-[acyl-carrier-protein] synthase I: KF707C_33760; 3-oxoacyl-[acyl-carrier-protein] synthase II: KF707C_19020, KF707C_24790.
Step 22: 3-Oxotetradecanoyl-[acp] <=> (3R)-3-Hydroxytetradecanoyl-[acyl-carrier protein]. (3R)-3-Hydroxytetradecanoyl-[acyl-carrier protein] + NADP+ <=> 3-Oxotetradecanoyl-[acp] + NADPH + H+ (R04566, EC 1.1.1.100). Catalysed by 3-oxoacyl-[acyl-carrier protein] reductase: KF707C_12100, KF707C_19000, KF707C_22410, KF707C_25490, KF707C_28050, KF707C_37430, KF707C_37640, KF707C_37770, KF707C_41550, KF707C_46920, KF707C_50690.
Step 23: (3R)-3-Hydroxytetradecanoyl-[acyl-carrier protein] <=> trans-Tetradec-2-enoyl-[acp]. (3R)-3-Hydroxytetradecanoyl-[acyl-carrier protein] <=> trans-Tetradec-2-enoyl-[acp] + H2O (R04568, EC 4.2.1.59). Catalysed by 3-hydroxyacyl-[acyl-carrier protein] dehydratase / trans-2-decenoyl-[acyl-carrier protein] isomerase: KF707C_33750; 3-hydroxyacyl-[acyl-carrier-protein] dehydratase: KF707C_45230.
Step 24: trans-Tetradec-2-enoyl-[acp] <=> Tetradecanoyl-[acp]. Tetradecanoyl-[acp] + NAD+ <=> trans-Tetradec-2-enoyl-[acp] + NADH + H+ (R04966, EC 1.3.1.9). Catalysed by enoyl-[acyl-carrier protein] reductase I: KF707C_20140. Alternatively: Tetradecanoyl-[acp] + NADP+ <=> trans-Tetradec-2-enoyl-[acp] + NADPH + H+ (R04967, EC 1.3.1.10). Catalysed by enoyl-[acyl-carrier protein] reductase I: KF707C_20140.
Step 25: Tetradecanoyl-[acp] + Malonyl-[acyl-carrier protein] <=> 3-Oxohexadecanoyl-[acp]. Tetradecanoyl-[acp] + Malonyl-[acyl-carrier protein] <=> 3-Oxohexadecanoyl-[acp] + CO2 + Acyl-carrier protein (R04968, EC 2.3.1.179, 2.3.1.41). Catalysed by 3-oxoacyl-[acyl-carrier-protein] synthase I: KF707C_33760; 3-oxoacyl-[acyl-carrier-protein] synthase II: KF707C_19020, KF707C_24790.
Step 26: 3-Oxohexadecanoyl-[acp] <=> (3R)-3-Hydroxypalmitoyl-[acyl-carrier protein]. (3R)-3-Hydroxypalmitoyl-[acyl-carrier protein] + NADP+ <=> 3-Oxohexadecanoyl-[acp] + NADPH + H+ (R04543, EC 1.1.1.100). Catalysed by 3-oxoacyl-[acyl-carrier protein] reductase: KF707C_12100, KF707C_19000, KF707C_22410, KF707C_25490, KF707C_28050, KF707C_37430, KF707C_37640, KF707C_37770, KF707C_41550, KF707C_46920, KF707C_50690.
Step 27: (3R)-3-Hydroxypalmitoyl-[acyl-carrier protein] <=> trans-Hexadec-2-enoyl-[acp]. (3R)-3-Hydroxypalmitoyl-[acyl-carrier protein] <=> trans-Hexadec-2-enoyl-[acp] + H2O (R04544, EC 4.2.1.59). Catalysed by 3-hydroxyacyl-[acyl-carrier protein] dehydratase / trans-2-decenoyl-[acyl-carrier protein] isomerase: KF707C_33750; 3-hydroxyacyl-[acyl-carrier-protein] dehydratase: KF707C_45230.
Step 28: trans-Hexadec-2-enoyl-[acp] <=> Hexadecanoyl-[acp]. Hexadecanoyl-[acp] + NAD+ <=> trans-Hexadec-2-enoyl-[acp] + NADH + H+ (R04969, EC 1.3.1.9). Catalysed by enoyl-[acyl-carrier protein] reductase I: KF707C_20140. Alternatively: Hexadecanoyl-[acp] + NADP+ <=> trans-Hexadec-2-enoyl-[acp] + NADPH + H+ (R04970, EC 1.3.1.10). Catalysed by enoyl-[acyl-carrier protein] reductase I: KF707C_20140.

[beta-Oxidation (module M00087, complete in this genome)]
Step 1: Palmitoyl-CoA <=> trans-Hexadec-2-enoyl-CoA. Palmitoyl-CoA + FAD <=> trans-Hexadec-2-enoyl-CoA + FADH2 (R01279, EC 1.3.8.7, 1.3.8.8). Catalysed by acyl-CoA dehydrogenase: KF707C_17600, KF707C_25250, KF707C_29670, KF707C_36050, KF707C_37320; long-chain-acyl-CoA dehydrogenase: KF707C_37300, KF707C_9810.
Step 2: trans-Hexadec-2-enoyl-CoA <=> (S)-3-Hydroxyhexadecanoyl-CoA. (S)-3-Hydroxyhexadecanoyl-CoA <=> trans-Hexadec-2-enoyl-CoA + H2O (R04738, EC 4.2.1.17). Catalysed by enoyl-CoA hydratase: KF707C_25230, KF707C_30290, KF707C_30420; 3-hydroxyacyl-CoA dehydrogenase / enoyl-CoA hydratase / 3-hydroxybutyryl-CoA epimerase: KF707C_33260; 3-hydroxyacyl-CoA dehydrogenase / enoyl-CoA hydratase / 3-hydroxybutyryl-CoA epimerase / enoyl-CoA isomerase: KF707C_34520.
Step 3: (S)-3-Hydroxyhexadecanoyl-CoA <=> 3-Oxopalmitoyl-CoA. (S)-3-Hydroxyhexadecanoyl-CoA + NAD+ <=> 3-Oxopalmitoyl-CoA + NADH + H+ (R04737, EC 1.1.1.35). Catalysed by 3-hydroxyacyl-CoA dehydrogenase / enoyl-CoA hydratase / 3-hydroxybutyryl-CoA epimerase: KF707C_33260; 3-hydroxyacyl-CoA dehydrogenase / enoyl-CoA hydratase / 3-hydroxybutyryl-CoA epimerase / enoyl-CoA isomerase: KF707C_34520; 3-hydroxyacyl-CoA dehydrogenase: KF707C_38290.
Step 4: 3-Oxopalmitoyl-CoA <=> Tetradecanoyl-CoA + Acetyl-CoA. Tetradecanoyl-CoA + Acetyl-CoA <=> CoA + 3-Oxopalmitoyl-CoA (R03991, EC 2.3.1.16). Catalysed by acetyl-CoA acyltransferase: KF707C_12010, KF707C_12120, KF707C_38300, KF707C_34510, KF707C_37370, KF707C_43010.
Step 5: Tetradecanoyl-CoA <=> trans-Tetradec-2-enoyl-CoA. Tetradecanoyl-CoA + FAD <=> trans-Tetradec-2-enoyl-CoA + FADH2 (R03990, EC 1.3.8.7, 1.3.8.8). Catalysed by acyl-CoA dehydrogenase: KF707C_17600, KF707C_25250, KF707C_29670, KF707C_36050, KF707C_37320; long-chain-acyl-CoA dehydrogenase: KF707C_37300, KF707C_9810.
Step 6: trans-Tetradec-2-enoyl-CoA <=> (S)-3-Hydroxytetradecanoyl-CoA. (S)-3-Hydroxytetradecanoyl-CoA <=> trans-Tetradec-2-enoyl-CoA + H2O (R04740, EC 4.2.1.17). Catalysed by enoyl-CoA hydratase: KF707C_25230, KF707C_30290, KF707C_30420; 3-hydroxyacyl-CoA dehydrogenase / enoyl-CoA hydratase / 3-hydroxybutyryl-CoA epimerase: KF707C_33260; 3-hydroxyacyl-CoA dehydrogenase / enoyl-CoA hydratase / 3-hydroxybutyryl-CoA epimerase / enoyl-CoA isomerase: KF707C_34520.
Step 7: (S)-3-Hydroxytetradecanoyl-CoA <=> 3-Oxotetradecanoyl-CoA. (S)-3-Hydroxytetradecanoyl-CoA + NAD+ <=> 3-Oxotetradecanoyl-CoA + NADH (R04739, EC 1.1.1.35). Catalysed by 3-hydroxyacyl-CoA dehydrogenase / enoyl-CoA hydratase / 3-hydroxybutyryl-CoA epimerase: KF707C_33260; 3-hydroxyacyl-CoA dehydrogenase / enoyl-CoA hydratase / 3-hydroxybutyryl-CoA epimerase / enoyl-CoA isomerase: KF707C_34520; 3-hydroxyacyl-CoA dehydrogenase: KF707C_38290.
Step 8: 3-Oxotetradecanoyl-CoA <=> Lauroyl-CoA + Acetyl-CoA. Lauroyl-CoA + Acetyl-CoA <=> CoA + 3-Oxotetradecanoyl-CoA (R03858, EC 2.3.1.16). Catalysed by acetyl-CoA acyltransferase: KF707C_12010, KF707C_12120, KF707C_38300, KF707C_34510, KF707C_37370, KF707C_43010.
Step 9: Lauroyl-CoA <=> 2-trans-Dodecenoyl-CoA. Lauroyl-CoA + FAD <=> 2-trans-Dodecenoyl-CoA + FADH2 (R03857, EC 1.3.8.7, 1.3.8.8). Catalysed by acyl-CoA dehydrogenase: KF707C_17600, KF707C_25250, KF707C_29670, KF707C_36050, KF707C_37320; long-chain-acyl-CoA dehydrogenase: KF707C_37300, KF707C_9810.
Step 10: 2-trans-Dodecenoyl-CoA <=> (S)-3-Hydroxydodecanoyl-CoA. (S)-3-Hydroxydodecanoyl-CoA <=> 2-trans-Dodecenoyl-CoA + H2O (R04170, EC 4.2.1.17). Catalysed by enoyl-CoA hydratase: KF707C_25230, KF707C_30290, KF707C_30420; 3-hydroxyacyl-CoA dehydrogenase / enoyl-CoA hydratase / 3-hydroxybutyryl-CoA epimerase: KF707C_33260; 3-hydroxyacyl-CoA dehydrogenase / enoyl-CoA hydratase / 3-hydroxybutyryl-CoA epimerase / enoyl-CoA isomerase: KF707C_34520.
Step 11: (S)-3-Hydroxydodecanoyl-CoA <=> 3-Oxododecanoyl-CoA. (S)-3-Hydroxydodecanoyl-CoA + NAD+ <=> 3-Oxododecanoyl-CoA + NADH + H+ (R04741, EC 1.1.1.35). Catalysed by 3-hydroxyacyl-CoA dehydrogenase / enoyl-CoA hydratase / 3-hydroxybutyryl-CoA epimerase: KF707C_33260; 3-hydroxyacyl-CoA dehydrogenase / enoyl-CoA hydratase / 3-hydroxybutyryl-CoA epimerase / enoyl-CoA isomerase: KF707C_34520; 3-hydroxyacyl-CoA dehydrogenase: KF707C_38290.
Step 12: 3-Oxododecanoyl-CoA <=> Decanoyl-CoA + Acetyl-CoA. Decanoyl-CoA + Acetyl-CoA <=> CoA + 3-Oxododecanoyl-CoA (R04742, EC 2.3.1.16). Catalysed by acetyl-CoA acyltransferase: KF707C_12010, KF707C_12120, KF707C_38300, KF707C_34510, KF707C_37370, KF707C_43010.
Step 13: Decanoyl-CoA <=> trans-Dec-2-enoyl-CoA. Decanoyl-CoA + FAD <=> trans-Dec-2-enoyl-CoA + FADH2 (R04754, EC 1.3.8.7, 1.3.8.8). Catalysed by acyl-CoA dehydrogenase: KF707C_17600, KF707C_25250, KF707C_29670, KF707C_36050, KF707C_37320; long-chain-acyl-CoA dehydrogenase: KF707C_37300, KF707C_9810.
Step 14: trans-Dec-2-enoyl-CoA <=> (S)-Hydroxydecanoyl-CoA. (S)-Hydroxydecanoyl-CoA <=> trans-Dec-2-enoyl-CoA + H2O (R04744, EC 4.2.1.17). Catalysed by enoyl-CoA hydratase: KF707C_25230, KF707C_30290, KF707C_30420; 3-hydroxyacyl-CoA dehydrogenase / enoyl-CoA hydratase / 3-hydroxybutyryl-CoA epimerase: KF707C_33260; 3-hydroxyacyl-CoA dehydrogenase / enoyl-CoA hydratase / 3-hydroxybutyryl-CoA epimerase / enoyl-CoA isomerase: KF707C_34520.
Step 15: (S)-Hydroxydecanoyl-CoA <=> 3-Oxodecanoyl-CoA. (S)-Hydroxydecanoyl-CoA + NAD+ <=> 3-Oxodecanoyl-CoA + NADH + H+ (R04743, EC 1.1.1.35). Catalysed by 3-hydroxyacyl-CoA dehydrogenase: KF707C_38290.
Step 16: 3-Oxodecanoyl-CoA <=> Octanoyl-CoA + Acetyl-CoA. Octanoyl-CoA + Acetyl-CoA <=> CoA + 3-Oxodecanoyl-CoA (R03778, EC 2.3.1.16). Catalysed by acetyl-CoA acyltransferase: KF707C_12010, KF707C_12120, KF707C_38300, KF707C_34510, KF707C_37370, KF707C_43010.
Step 17: Octanoyl-CoA <=> trans-Oct-2-enoyl-CoA. Octanoyl-CoA + FAD <=> trans-Oct-2-enoyl-CoA + FADH2 (R03777, EC 1.3.8.7, 1.3.8.8). Catalysed by acyl-CoA dehydrogenase: KF707C_17600, KF707C_25250, KF707C_29670, KF707C_36050, KF707C_37320; long-chain-acyl-CoA dehydrogenase: KF707C_37300, KF707C_9810.
Step 18: trans-Oct-2-enoyl-CoA <=> (S)-3-Hydroxyoctanoyl-CoA. (S)-3-Hydroxyoctanoyl-CoA <=> trans-Oct-2-enoyl-CoA + H2O (R04746, EC 4.2.1.17). Catalysed by enoyl-CoA hydratase: KF707C_25230, KF707C_30290, KF707C_30420; 3-hydroxyacyl-CoA dehydrogenase / enoyl-CoA hydratase / 3-hydroxybutyryl-CoA epimerase: KF707C_33260; 3-hydroxyacyl-CoA dehydrogenase / enoyl-CoA hydratase / 3-hydroxybutyryl-CoA epimerase / enoyl-CoA isomerase: KF707C_34520.
Step 19: (S)-3-Hydroxyoctanoyl-CoA <=> 3-Oxooctanoyl-CoA. (S)-3-Hydroxyoctanoyl-CoA + NAD+ <=> 3-Oxooctanoyl-CoA + NADH + H+ (R04745, EC 1.1.1.35). Catalysed by 3-hydroxyacyl-CoA dehydrogenase / enoyl-CoA hydratase / 3-hydroxybutyryl-CoA epimerase: KF707C_33260; 3-hydroxyacyl-CoA dehydrogenase / enoyl-CoA hydratase / 3-hydroxybutyryl-CoA epimerase / enoyl-CoA isomerase: KF707C_34520; 3-hydroxyacyl-CoA dehydrogenase: KF707C_38290.
Step 20: 3-Oxooctanoyl-CoA <=> Hexanoyl-CoA + Acetyl-CoA. Hexanoyl-CoA + Acetyl-CoA <=> CoA + 3-Oxooctanoyl-CoA (R04747, EC 2.3.1.16). Catalysed by acetyl-CoA acyltransferase: KF707C_12010, KF707C_12120, KF707C_38300, KF707C_34510, KF707C_37370, KF707C_43010.
Step 21: Hexanoyl-CoA <=> trans-Hex-2-enoyl-CoA. Hexanoyl-CoA + FAD <=> trans-Hex-2-enoyl-CoA + FADH2 (R04751, EC 1.3.8.1, 1.3.8.7, 1.3.8.8). Catalysed by butyryl-CoA dehydrogenase: KF707C_25220; acyl-CoA dehydrogenase: KF707C_17600, KF707C_25250, KF707C_29670, KF707C_36050, KF707C_37320; long-chain-acyl-CoA dehydrogenase: KF707C_37300, KF707C_9810.
Step 22: trans-Hex-2-enoyl-CoA <=> (S)-Hydroxyhexanoyl-CoA. (S)-Hydroxyhexanoyl-CoA <=> trans-Hex-2-enoyl-CoA + H2O (R04749, EC 4.2.1.17). Catalysed by enoyl-CoA hydratase: KF707C_25230, KF707C_30290, KF707C_30420; 3-hydroxyacyl-CoA dehydrogenase / enoyl-CoA hydratase / 3-hydroxybutyryl-CoA epimerase: KF707C_33260; 3-hydroxyacyl-CoA dehydrogenase / enoyl-CoA hydratase / 3-hydroxybutyryl-CoA epimerase / enoyl-CoA isomerase: KF707C_34520.
Step 23: (S)-Hydroxyhexanoyl-CoA <=> 3-Oxohexanoyl-CoA. (S)-Hydroxyhexanoyl-CoA + NAD+ <=> 3-Oxohexanoyl-CoA + NADH + H+ (R04748, EC 1.1.1.35). Catalysed by 3-hydroxyacyl-CoA dehydrogenase / enoyl-CoA hydratase / 3-hydroxybutyryl-CoA epimerase: KF707C_33260; 3-hydroxyacyl-CoA dehydrogenase / enoyl-CoA hydratase / 3-hydroxybutyryl-CoA epimerase / enoyl-CoA isomerase: KF707C_34520; 3-hydroxyacyl-CoA dehydrogenase: KF707C_38290.
Step 24: 3-Oxohexanoyl-CoA <=> Butanoyl-CoA + Acetyl-CoA. Acetyl-CoA + Butanoyl-CoA <=> CoA + 3-Oxohexanoyl-CoA (R01177, EC 2.3.1.16, 2.3.1.9). Catalysed by acetyl-CoA C-acetyltransferase: KF707C_12010, KF707C_12120, KF707C_20930, KF707C_23020, KF707C_25210, KF707C_32490, KF707C_33270, KF707C_37900, KF707C_38300, KF707C_48970, KF707C_50680; acetyl-CoA acyltransferase: KF707C_12010, KF707C_12120, KF707C_38300, KF707C_34510, KF707C_37370, KF707C_43010.
Step 25: Butanoyl-CoA <=> Crotonoyl-CoA. Butanoyl-CoA + FAD <=> FADH2 + Crotonoyl-CoA (R01175, EC 1.3.8.1, 1.3.8.7). Catalysed by butyryl-CoA dehydrogenase: KF707C_25220; acyl-CoA dehydrogenase: KF707C_17600, KF707C_25250, KF707C_29670, KF707C_36050, KF707C_37320.
Step 26: Crotonoyl-CoA <=> (S)-3-Hydroxybutanoyl-CoA. (S)-3-Hydroxybutanoyl-CoA <=> Crotonoyl-CoA + H2O (R03026, EC 4.2.1.150, 4.2.1.17). Catalysed by enoyl-CoA hydratase: KF707C_25230, KF707C_30290, KF707C_30420; short-chain-enoyl-CoA hydratase: KF707C_37710; 3-hydroxyacyl-CoA dehydrogenase / enoyl-CoA hydratase / 3-hydroxybutyryl-CoA epimerase: KF707C_33260; 3-hydroxyacyl-CoA dehydrogenase / enoyl-CoA hydratase / 3-hydroxybutyryl-CoA epimerase / enoyl-CoA isomerase: KF707C_34520.
Step 27: (S)-3-Hydroxybutanoyl-CoA <=> Acetoacetyl-CoA. (S)-3-Hydroxybutanoyl-CoA + NAD+ <=> Acetoacetyl-CoA + NADH + H+ (R01975, EC 1.1.1.35). Catalysed by 3-hydroxyacyl-CoA dehydrogenase / enoyl-CoA hydratase / 3-hydroxybutyryl-CoA epimerase: KF707C_33260; 3-hydroxyacyl-CoA dehydrogenase / enoyl-CoA hydratase / 3-hydroxybutyryl-CoA epimerase / enoyl-CoA isomerase: KF707C_34520; 3-hydroxyacyl-CoA dehydrogenase: KF707C_38290.
Step 28: Acetoacetyl-CoA <=> Acetyl-CoA. 2 Acetyl-CoA <=> CoA + Acetoacetyl-CoA (R00238, EC 2.3.1.16, 2.3.1.9). Catalysed by acetyl-CoA C-acetyltransferase: KF707C_12010, KF707C_12120, KF707C_20930, KF707C_23020, KF707C_25210, KF707C_32490, KF707C_33270, KF707C_37900, KF707C_38300, KF707C_48970, KF707C_50680; acetyl-CoA acyltransferase: KF707C_12010, KF707C_12120, KF707C_38300, KF707C_34510, KF707C_37370, KF707C_43010.

[Catechol meta-cleavage, catechol => acetyl-CoA / 4-methylcatechol => propanoyl-CoA (module M00569, complete in this genome)]
Step 1: Catechol <=> 2-Hydroxymuconate semialdehyde. Catechol + Oxygen <=> 2-Hydroxymuconate semialdehyde (R00816, EC 1.13.11.2). Catalysed by catechol 2,3-dioxygenase: bzaC (KF707C_15530), salC (KF707C_16100); catechol 2,3-dioxygenase: KF707C_20880.
Step 2: 2-Hydroxymuconate semialdehyde <=> 2-Hydroxymuconate. 2-Hydroxymuconate semialdehyde + NAD+ + H2O <=> 2-Hydroxymuconate + NADH + H+ (R02762, EC 1.2.1.85). Catalysed by aminomuconate-semialdehyde/2-hydroxymuconate-6-semialdehyde dehydrogenase: bzaD (KF707C_15540), salD (KF707C_16090).
Step 3: 2-Hydroxymuconate <=> gamma-Oxalocrotonate (R03966, EC 5.3.2.6). Catalysed by 4-oxalocrotonate tautomerase: bzaJ (KF707C_15600), salJ (KF707C_16030), KF707C_27330.
Step 4: gamma-Oxalocrotonate <=> 2-Hydroxy-2,4-pentadienoate. gamma-Oxalocrotonate <=> 2-Hydroxy-2,4-pentadienoate + CO2 (R02602, EC 4.1.1.77). Catalysed by 2-oxo-3-hexenedioate decarboxylase: bzaI (KF707C_15590), SalI (KF707C_16040).
Alternative to steps 2-4: 2-Hydroxymuconate semialdehyde <=> 2-Hydroxy-2,4-pentadienoate. 2-Hydroxy-2,4-pentadienoate + Formate <=> 2-Hydroxymuconate semialdehyde + H2O (R02604, EC 3.7.1.9). Catalysed by 2-hydroxymuconate-semialdehyde hydrolase: bzaE (KF707C_15550), salE (KF707C_16080).
Step 5: 2-Hydroxy-2,4-pentadienoate <=> 4-Hydroxy-2-oxopentanoate. 2-Hydroxy-2,4-pentadienoate + H2O <=> 4-Hydroxy-2-oxopentanoate (R02601, EC 4.2.1.80). Catalysed by 2-oxopent-4-enoate/cis-2-oxohex-4-enoate hydratase: KF707C_12170, bzaF (KF707C_15560), salF (KF707C_16070), bphX1 (KF707C_16250).
Step 6: 4-Hydroxy-2-oxopentanoate <=> Pyruvate + Acetaldehyde. Acetaldehyde + Pyruvate <=> 4-Hydroxy-2-oxopentanoate (R00750, EC 4.1.3.39). Catalysed by 4-hydroxy 2-oxovalerate aldolase: bzaH (KF707C_15580); 4-hydroxy-2-oxovalerate/4-hydroxy-2-oxohexanoate aldolase: KF707C_12190, salH (KF707C_16050), bphX3 (KF707C_16230).
Step 7: Acetaldehyde <=> Acetyl-CoA. Acetaldehyde + CoA + NAD+ <=> Acetyl-CoA + NADH + H+ (R00228, EC 1.2.1.10). Catalysed by acetaldehyde dehydrogenase: bzaG (KF707C_15570); acetaldehyde/propanal dehydrogenase: KF707C_12180, salG (KF707C_16060), bphX2 (KF707C_16240).
Step 8: New starting compound: 4-Methylcatechol <=> 2-Hydroxy-5-methyl-cis,cis-muconic semialdehyde. 4-Methylcatechol + Oxygen <=> 2-Hydroxy-5-methyl-cis,cis-muconic semialdehyde (R05295, EC 1.13.11.2). Catalysed by catechol 2,3-dioxygenase: bzaC, salC; catechol 2,3-dioxygenase: KF707C_20880.
Step 9: 2-Hydroxy-5-methyl-cis,cis-muconic semialdehyde <=> 2-Hydroxy-5-methyl-cis,cis-muconate. 2-Hydroxy-5-methyl-cis,cis-muconic semialdehyde + NAD+ + H2O <=> 2-Hydroxy-5-methyl-cis,cis-muconate + NADH + H+ (R05353, EC 1.2.1.85). Catalysed by aminomuconate-semialdehyde/2-hydroxymuconate-6-semialdehyde dehydrogenase: bzaD, salD.
Step 10: 2-Hydroxy-5-methyl-cis,cis-muconate <=> 2-Oxo-5-methyl-cis-muconate (R05389, EC 5.3.2.6). Catalysed by 4-oxalocrotonate tautomerase: bzaJ, salJ, KF707C_27330.
Step 11: 2-Oxo-5-methyl-cis-muconate <=> 2-Hydroxy-cis-hex-2,4-dienoate. 2-Oxo-5-methyl-cis-muconate <=> 2-Hydroxy-cis-hex-2,4-dienoate + CO2 (R05374, EC 4.1.1.77). Catalysed by 2-oxo-3-hexenedioate decarboxylase: bzaI, SalI.
Alternative to steps 9-11: 2-Hydroxy-5-methyl-cis,cis-muconic semialdehyde <=> 2-Hydroxy-cis-hex-2,4-dienoate. 2-Hydroxy-5-methyl-cis,cis-muconic semialdehyde + H2O <=> Formate + 2-Hydroxy-cis-hex-2,4-dienoate (R05865, EC 3.7.1.9). Catalysed by 2-hydroxymuconate-semialdehyde hydrolase: bzaE, salE.
Step 12: 2-Hydroxy-cis-hex-2,4-dienoate <=> 4-Hydroxy-2-oxohexanoic acid. 2-Hydroxy-cis-hex-2,4-dienoate + H2O <=> 4-Hydroxy-2-oxohexanoic acid (R05864, EC 4.2.1.132). Catalysed by 2-oxopent-4-enoate/cis-2-oxohex-4-enoate hydratase: KF707C_12170, bzaF, salF, bphX1.
Step 13: 4-Hydroxy-2-oxohexanoic acid <=> Pyruvate + Propanal. Propanal + Pyruvate <=> 4-Hydroxy-2-oxohexanoic acid (R05298, EC 4.1.3.43). Catalysed by 4-hydroxy-2-oxovalerate/4-hydroxy-2-oxohexanoate aldolase: KF707C_12190, salH, bphX3.
Step 14: Propanal <=> Propanoyl-CoA. Propanal + NAD+ + CoA <=> Propanoyl-CoA + NADH + H+ (R09097, EC 1.2.1.87). Catalysed by acetaldehyde/propanal dehydrogenase: KF707C_12180, salG, bphX2.

[Citrate cycle (TCA cycle, Krebs cycle) (module M00009, complete in this genome)]
Step 1: Acetyl-CoA + Oxaloacetate <=> Citrate. Citrate + CoA <=> Acetyl-CoA + H2O + Oxaloacetate (R00351, EC 2.3.3.1, 2.3.3.5). Catalysed by citrate synthase: KF707C_34040; 2-methylcitrate synthase: KF707C_19710.
Step 2: Citrate <=> Isocitrate. Citrate <=> cis-Aconitate + H2O (R01325, EC 4.2.1.3). Catalysed by aconitate hydratase 2 / 2-methylisocitrate dehydratase: KF707C_19970; aconitate hydratase A / 2-methylisocitrate dehydratase: KF707C_18800. Then: Isocitrate <=> cis-Aconitate + H2O (R01900, EC 4.2.1.3). Catalysed by aconitate hydratase 2 / 2-methylisocitrate dehydratase: KF707C_19970; aconitate hydratase A / 2-methylisocitrate dehydratase: KF707C_18800. Alternatively: Citrate <=> Isocitrate (R01324, EC 4.2.1.3). Catalysed by aconitate hydratase 2 / 2-methylisocitrate dehydratase: KF707C_19970; aconitate hydratase A / 2-methylisocitrate dehydratase: KF707C_18800.
Step 3: Isocitrate <=> 2-Oxoglutarate. Isocitrate + NADP+ <=> Oxalosuccinate + NADPH + H+ (R01899, EC 1.1.1.42). Catalysed by isocitrate dehydrogenase: KF707C_26500, KF707C_26520. Then: Oxalosuccinate <=> 2-Oxoglutarate + CO2 (R00268, EC 1.1.1.42). Catalysed by isocitrate dehydrogenase: KF707C_26500, KF707C_26520. Alternatively: Isocitrate + NADP+ <=> 2-Oxoglutarate + CO2 + NADPH + H+ (R00267, EC 1.1.1.42). Catalysed by isocitrate dehydrogenase: KF707C_26500, KF707C_26520.
